Pathway: Metabolic pathways - Achromobacter sp. 77 (part 7 of 9)
KEGG pathway acho01100
Organism: Achromobacter sp. 77 (Prokaryotes > Bacteria > Betaproteobacteria > Achromobacter)
Derived from the reference map by orthology, which does not show that the pathway is active here.
Only part of this genome's gene assignments is listed here.

Further reactions
  gamma-Amino-gamma-cyanobutanoate <=> Glutamate. gamma-Amino-gamma-cyanobutanoate + 2 H2O <=> Glutamate + Ammonia (R01887, EC 3.5.5.1). Catalysed by nitrilase: H4P35_04975.
  L-Aspartate <=> D-Aspartate (R00491, EC 5.1.1.13). Catalysed by aspartate racemase: H4P35_09605, H4P35_12720.
  Pyruvate <=> (S)-Lactate. (S)-Lactate + 2 Ferricytochrome c <=> Pyruvate + 2 Ferrocytochrome c + 2 H+ (R00196, EC 1.1.2.3). Catalysed by L-lactate dehydrogenase (cytochrome): H4P35_00065, H4P35_05205, H4P35_12815, H4P35_13870.
  Acetate <=> Acetyl-CoA. ATP + Acetate + CoA <=> ADP + Acetyl-CoA + Orthophosphate (R00229, EC 6.2.1.13). Catalysed by acetate---CoA ligase (ADP-forming): H4P35_22560, H4P35_23690.
  Acetate <=> Acetyl adenylate. ATP + Acetate <=> Diphosphate + Acetyl adenylate (R00316, EC 6.2.1.1). Catalysed by acetyl-CoA synthetase: acs, H4P35_06295, H4P35_09710, H4P35_23565.
  Acetyl adenylate <=> Acetyl-CoA. Acetyl adenylate + CoA <=> AMP + Acetyl-CoA (R00236, EC 6.2.1.1). Catalysed by acetyl-CoA synthetase: acs, H4P35_06295, H4P35_09710, H4P35_23565.
  Acetaldehyde <=> Acetate. Acetaldehyde + NAD+ + H2O <=> Acetate + NADH + H+ (R00710, EC 1.2.1.3). Catalysed by aldehyde dehydrogenase (NAD+): H4P35_10130, H4P35_23440; alcohol / (R,R)-butanediol / aldehyde dehydrogenase: H4P35_19180.
  Acetaldehyde <=> Acetate. Acetaldehyde + NADP+ + H2O <=> Acetate + NADPH + H+ (R00711, EC 1.2.1.-). Catalysed by aldehyde dehydrogenase: H4P35_01700.
  Acetaldehyde <=> Phosphonoacetaldehyde. Phosphonoacetaldehyde + H2O <=> Acetaldehyde + Orthophosphate (R00747, EC 3.11.1.1). Catalysed by phosphonoacetaldehyde hydrolase: H4P35_07440.
  Pyruvate <=> (R)-Lactate. (R)-Lactate + 2 Ferricytochrome c <=> Pyruvate + 2 Ferrocytochrome c + 2 H+ (R00197, EC 1.1.2.4). Catalysed by D-lactate dehydrogenase (cytochrome): H4P35_07800.
  Acetyl phosphate <=> Acetate. Acetyl phosphate + H2O <=> Acetate + Orthophosphate (R00317, EC 3.6.1.7). Catalysed by acylphosphatase: H4P35_00055.
  Pyruvate <=> Acetyl-CoA. Pyruvate + CoA + NAD+ <=> Acetyl-CoA + CO2 + NADH + H+ (R00209, EC 1.2.1.104). Catalysed by pyruvate dehydrogenase E1 component: mdeB (H4P35_06420), aceE (H4P35_10550); dihydrolipoyl dehydrogenase: lpdA, H4P35_12325; pyruvate dehydrogenase E2 component (dihydrolipoyllysine-residue acetyltransferase): aceF (H4P35_10555), H4P35_24590.
  Pyruvate <=> (S)-Lactate. (S)-Lactate + NAD+ <=> Pyruvate + NADH + H+ (R00703, EC 1.1.1.27). Catalysed by L-lactate dehydrogenase: H4P35_25545.
  Pyruvate <=> L-Cysteine. L-Cysteine + H2O <=> Hydrogen sulfide + Pyruvate + Ammonia (R00782, EC 4.4.1.13). Catalysed by cysteine-S-conjugate beta-lyase: metC.
  L-Cystine <=> Thiocysteine. L-Cystine + H2O <=> Pyruvate + Ammonia + Thiocysteine (R02408, EC 4.4.1.13). Catalysed by cysteine-S-conjugate beta-lyase: metC.
  L-Cysteate <=> 3-Sulfopyruvate. L-Cysteate + 2-Oxoglutarate <=> 3-Sulfopyruvate + L-Glutamate (R02433, EC 2.6.1.1). Catalysed by aspartate aminotransferase: H4P35_11815, H4P35_13710, H4P35_19165, H4P35_24180.
  Pyruvate <=> D-Alanine. D-Alanine + 2-Oxoglutarate <=> Pyruvate + D-Glutamate (R01148, EC 2.6.1.21). Catalysed by D-alanine transaminase: H4P35_26100.
  D-Alanine <=> D-Alanyl-D-alanine. ATP + 2 D-Alanine <=> ADP + Orthophosphate + D-Alanyl-D-alanine (R01150, EC 6.3.2.4). Catalysed by D-alanine-D-alanine ligase: H4P35_03505.
  D-Alanine <=> O-D-Alanyl-poly(ribitol phosphate). ATP + D-Alanine + Poly(ribitol phosphate) <=> AMP + Diphosphate + O-D-Alanyl-poly(ribitol phosphate) (R02718, EC 6.1.1.13). Catalysed by D-alanine--poly(phosphoribitol) ligase subunit 1: H4P35_02750; D-alanine--poly(phosphoribitol) ligase subunit 2: H4P35_02730.
  Pyruvate <=> D-Alanine. D-Amino acid + Pyruvate <=> 2-Oxo acid + D-Alanine (R01344, EC 2.6.1.21). Catalysed by D-alanine transaminase: H4P35_26100.
  Pyruvate <=> Mercaptopyruvate. Mercaptopyruvate + Thioredoxin <=> Hydrogen sulfide + Pyruvate + Thioredoxin disulfide (R03105, EC 2.8.1.2). Catalysed by thiosulfate/3-mercaptopyruvate sulfurtransferase: H4P35_07415.
  Pyruvate <=> Acetate. Pyruvate + Ubiquinone + H2O <=> Acetate + Ubiquinol + CO2 (R03145, EC 1.2.5.1). Catalysed by pyruvate dehydrogenase (quinone): H4P35_13030, poxB (H4P35_13200).
  3-Sulfinylpyruvate <=> 3-Sulfino-L-alanine. 3-Sulfino-L-alanine + 2-Oxoglutarate <=> 3-Sulfinylpyruvate + L-Glutamate (R02619, EC 2.6.1.1). Catalysed by aspartate aminotransferase: H4P35_11815, H4P35_13710, H4P35_19165, H4P35_24180.
  3-Sulfino-L-alanine <=> Sulfur dioxide. 3-Sulfino-L-alanine <=> L-Alanine + Sulfur dioxide (R00863, EC 4.1.1.12). Catalysed by aspartate 4-decarboxylase: H4P35_07090.
  L-Cysteine + [Enzyme]-cysteine <=> [Enzyme]-S-sulfanylcysteine. [Enzyme]-cysteine + L-Cysteine <=> [Enzyme]-S-sulfanylcysteine + L-Alanine (R07460, EC 2.8.1.7). Catalysed by cysteine desulfurase: H4P35_15615.
  Sulfoacetaldehyde <=> Acetyl phosphate. Sulfoacetaldehyde + Orthophosphate <=> Acetyl phosphate + Sulfite (R05651, EC 2.3.3.15). Catalysed by sulfoacetaldehyde acetyltransferase: xsc (H4P35_11335).
  Taurine <=> Sulfoacetaldehyde. Taurine + H2O + 2 Ferricytochrome c <=> Sulfoacetaldehyde + Ammonia + 2 Ferrocytochrome c + 2 H+ (R01685, EC 1.4.2.-). Catalysed by taurine dehydrogenase small subunit: H4P35_11380.
  Mercaptopyruvate <=> L-Cysteine. L-Cysteine + 2-Oxoglutarate <=> Mercaptopyruvate + Glutamate (R00896, EC 2.6.1.1). Catalysed by aspartate aminotransferase: H4P35_11815, H4P35_13710, H4P35_19165, H4P35_24180.
  Phosphoenolpyruvate <=> Pyruvate. Nucleoside triphosphate + Pyruvate <=> NDP + Phosphoenolpyruvate (R02320, EC 2.7.1.40). Catalysed by pyruvate kinase: pyk.
  2-Oxoglutarate <=> Succinyl-CoA. 2-Oxoglutarate + CoA + NAD+ <=> Succinyl-CoA + CO2 + NADH + H+ (R08549, EC 1.2.1.105). Catalysed by 2-oxoglutarate dehydrogenase E1 component: H4P35_06455; dihydrolipoyl dehydrogenase: lpdA, H4P35_12325; 2-oxoglutarate dehydrogenase E2 component (dihydrolipoamide succinyltransferase): odhB.
  (3S)-Citramalyl-CoA <=> Itaconyl-CoA. (3S)-Citramalyl-CoA <=> Itaconyl-CoA + H2O (R02491, EC 4.2.1.56). Catalysed by itaconyl-CoA hydratase / mesaconyl-C4 CoA hydratase: H4P35_04015.
  (3S)-Citramalyl-CoA <=> (S)-2-Methylmalate. Succinyl-CoA + (S)-2-Methylmalate <=> Succinate + (3S)-Citramalyl-CoA (R03154, EC 2.8.3.22). Catalysed by itaconate CoA-transferase: H4P35_04020.
  Succinate semialdehyde <=> 2,4-Dihydroxyhept-2-enedioate. Succinate semialdehyde + Pyruvate <=> 2,4-Dihydroxyhept-2-enedioate (R01647, EC 4.1.2.52). Catalysed by 4-hydroxy-2-oxoheptanedioate aldolase: hpaI (H4P35_13620), H4P35_15080, hpaI (H4P35_16245), H4P35_21930.
  2-Methylpropanoyl-CoA <=> 2-Methylprop-2-enoyl-CoA. 2-Methylpropanoyl-CoA + Acceptor <=> 2-Methylprop-2-enoyl-CoA + Reduced acceptor (R02661, EC 1.3.8.1, 1.3.8.7). Catalysed by butyryl-CoA dehydrogenase: H4P35_12090; acyl-CoA dehydrogenase: H4P35_02515, H4P35_10935, H4P35_12515, H4P35_22550.
  2-Methylprop-2-enoyl-CoA <=> (S)-3-Hydroxyisobutyryl-CoA. 2-Methylprop-2-enoyl-CoA + H2O <=> (S)-3-Hydroxyisobutyryl-CoA (R04224, EC 4.2.1.17). Catalysed by enoyl-CoA hydratase: H4P35_01805; 3-hydroxyacyl-CoA dehydrogenase / enoyl-CoA hydratase / 3-hydroxybutyryl-CoA epimerase: H4P35_17455.
  (S)-3-Hydroxyisobutyrate <=> (S)-Methylmalonate semialdehyde. (S)-3-Hydroxyisobutyrate + NAD+ <=> (S)-Methylmalonate semialdehyde + NADH + H+ (R05066, EC 1.1.1.31). Catalysed by 3-hydroxyisobutyrate dehydrogenase: mmsB (H4P35_11160).
  (S)-Methylmalonate semialdehyde <=> Propanoyl-CoA. (S)-Methylmalonate semialdehyde + CoA + NAD+ <=> Propanoyl-CoA + CO2 + NADH + H+ (R00935, EC 1.2.1.27). Catalysed by malonate-semialdehyde dehydrogenase (acetylating) / methylmalonate-semialdehyde dehydrogenase: H4P35_06120, H4P35_22010, H4P35_23040.
  (S)-Methylmalonate semialdehyde <=> Methylmalonate. (S)-Methylmalonate semialdehyde + NAD+ + H2O <=> Methylmalonate + NADH + H+ (R03869, EC 1.2.1.3). Catalysed by aldehyde dehydrogenase (NAD+): H4P35_10130, H4P35_23440.
  (S)-Methylmalonate semialdehyde <=> L-3-Aminoisobutanoate. L-Alanine + (S)-Methylmalonate semialdehyde <=> Pyruvate + L-3-Aminoisobutanoate (R04187, EC 2.6.1.18). Catalysed by beta-alanine--pyruvate transaminase: H4P35_23035.
  2-Methylpropanoyl-CoA <=> [Dihydrolipoyllysine-residue (2-methylpropanoyl)transferase] S-(2-methylpropanoyl)dihydrolipoyllysine. 2-Methylpropanoyl-CoA + Enzyme N6-(dihydrolipoyl)lysine <=> CoA + [Dihydrolipoyllysine-residue (2-methylpropanoyl)transferase] S-(2-methylpropanoyl)dihydrolipoyllysine (R02662, EC 2.3.1.168). Catalysed by 2-oxoisovalerate dehydrogenase E2 component (dihydrolipoyl transacylase): H4P35_10255.
  D-Phenylalanine <=> Phenylpyruvate. D-Phenylalanine + H2O + Quinone <=> Phenylpyruvate + Ammonia + Hydroquinone (R01374, EC 1.4.5.1). Catalysed by D-amino-acid dehydrogenase: H4P35_08585, H4P35_09500, H4P35_12125.
  Phenylpyruvate <=> 2-Hydroxyphenylacetate. Phenylpyruvate + Oxygen <=> 2-Hydroxyphenylacetate + CO2 (R01372, EC 1.13.11.27). Catalysed by 4-hydroxyphenylpyruvate dioxygenase: hppD.
  D-Phenylalanine <=> Phenylpyruvate. D-Phenylalanine + 2-Oxoglutarate <=> Phenylpyruvate + D-Glutamate (R01582, EC 2.6.1.21). Catalysed by D-alanine transaminase: H4P35_26100.
  2-Phenylacetamide <=> Phenylacetic acid. 2-Phenylacetamide + H2O <=> Phenylacetic acid + Ammonia (R02540, EC 3.5.1.4). Catalysed by amidase: H4P35_08180, H4P35_14565, H4P35_14835, H4P35_19515, H4P35_22155, H4P35_23720.
  2,5-Dihydroxybenzoate <=> Maleylpyruvate. 2,5-Dihydroxybenzoate + Oxygen <=> Maleylpyruvate (R02656, EC 1.13.11.4). Catalysed by gentisate 1,2-dioxygenase: H4P35_02015, gtdA (H4P35_24415).
  3-Fumarylpyruvate <=> Fumarate + Pyruvate. 3-Fumarylpyruvate + H2O <=> Fumarate + Pyruvate (R01085, EC 3.7.1.20). Catalysed by fumarylpyruvate hydrolase: H4P35_07725, H4P35_14095, H4P35_24420.
  Itaconate <=> Itaconyl-CoA. ATP + Itaconate + CoA <=> ADP + Orthophosphate + Itaconyl-CoA (R02404, EC 6.2.1.5). Catalysed by succinyl-CoA synthetase alpha subunit: sucD; succinyl-CoA synthetase beta subunit: sucC.
  Itaconate <=> Itaconyl-CoA. Succinyl-CoA + Itaconate <=> Succinate + Itaconyl-CoA (R02407, EC 2.8.3.-). Catalysed by itaconate CoA-transferase: H4P35_04020.
  GTP <=> Guanosine 3'-diphosphate 5'-triphosphate. ATP + GTP <=> AMP + Guanosine 3'-diphosphate 5'-triphosphate (R00429, EC 2.7.6.5). Catalysed by GTP pyrophosphokinase: H4P35_05870; GTP diphosphokinase / guanosine-3',5'-bis(diphosphate) 3'-diphosphatase: H4P35_12465.
  Guanosine 3'-diphosphate 5'-triphosphate <=> Guanosine 3',5'-bis(diphosphate). Guanosine 3'-diphosphate 5'-triphosphate + H2O <=> Guanosine 3',5'-bis(diphosphate) + Orthophosphate (R03409, EC 3.6.1.11, 3.6.1.40). Catalysed by exopolyphosphatase / guanosine-5'-triphosphate,3'-diphosphate pyrophosphatase: ppx (H4P35_19885).
  Guanosine 3',5'-bis(diphosphate) <=> GDP. Guanosine 3',5'-bis(diphosphate) + H2O <=> GDP + Diphosphate (R00336, EC 3.1.7.2). Catalysed by GTP diphosphokinase / guanosine-3',5'-bis(diphosphate) 3'-diphosphatase: H4P35_12465.
  GDP <=> GTP. GTP + Pyruvate <=> GDP + Phosphoenolpyruvate (R00430, EC 2.7.1.40). Catalysed by pyruvate kinase: pyk.
  Xanthosine 5'-phosphate <=> Xanthosine. Xanthosine 5'-phosphate + H2O <=> Xanthosine + Orthophosphate (R02719, EC 3.1.3.5). Catalysed by 5'-nucleotidase: H4P35_24530; 5'/3'-nucleotidase: surE; 5'-nucleotidase / UDP-sugar diphosphatase: H4P35_03795.
  dGTP <=> dGMP. dGTP + H2O <=> dGMP + Diphosphate (R01855, EC 3.6.1.-). Catalysed by XTP/dITP diphosphohydrolase: rdgB (H4P35_12530).
  dGTP <=> Deoxyguanosine. dGTP + H2O <=> Deoxyguanosine + Triphosphate (R01856, EC 3.1.5.1). Catalysed by dGTPase: H4P35_26455.
  Deoxyguanosine <=> dGMP. dGMP + H2O <=> Deoxyguanosine + Orthophosphate (R01968, EC 3.1.3.5). Catalysed by 5'-nucleotidase: H4P35_24530; 5'/3'-nucleotidase: surE; 5'-nucleotidase / UDP-sugar diphosphatase: H4P35_03795.
  GTP <=> dGTP. GTP + Formate <=> dGTP + CO2 + H2O (R11633, EC 1.1.98.6). Catalysed by ribonucleoside-triphosphate reductase (formate): H4P35_14465.
  Dihydrofolate <=> Folate. Dihydrofolate + NAD+ <=> Folate + NADH + H+ (R02235, EC 1.5.1.3). Catalysed by dihydrofolate reductase: H4P35_23025.
  Folate <=> Tetrahydrofolate. Tetrahydrofolate + 2 NAD+ <=> Folate + 2 NADH + 2 H+ (R00937, EC 1.5.1.3). Catalysed by dihydrofolate reductase: H4P35_23025.
  Tetrahydrofolate <=> 10-Formyltetrahydrofolate. 10-Formyltetrahydrofolate + H2O <=> Formate + Tetrahydrofolate (R00944, EC 3.5.1.10). Catalysed by formyltetrahydrofolate deformylase: purU (H4P35_04135).
  Folinic acid <=> 5,10-Methenyltetrahydrofolate. ATP + Folinic acid + H+ <=> ADP + Orthophosphate + 5,10-Methenyltetrahydrofolate (R02301, EC 6.3.3.2). Catalysed by 5-formyltetrahydrofolate cyclo-ligase: H4P35_25790.
  Tetrahydrofolate <=> 10-Formyltetrahydrofolate. L-Methionyl-tRNA + 10-Formyltetrahydrofolate <=> Tetrahydrofolate + N-Formylmethionyl-tRNA (R03940, EC 2.1.2.9). Catalysed by methionyl-tRNA formyltransferase: H4P35_25300.
  Tetrahydrofolate <=> 5,10-Methenyltetrahydrofolate. 5'-Phosphoribosylglycinamide + 5,10-Methenyltetrahydrofolate + H2O <=> 5'-Phosphoribosyl-N-formylglycinamide + Tetrahydrofolate (R04326, EC 2.1.2.2). Catalysed by phosphoribosylglycinamide formyltransferase 1: H4P35_15830.
  Folate <=> Tetrahydrofolate. Tetrahydrofolate + 2 NADP+ <=> Folate + 2 NADPH + 2 H+ (R00940, EC 1.5.1.3). Catalysed by dihydrofolate reductase: H4P35_23025.
  Dihydrofolate <=> Folate. Dihydrofolate + NADP+ <=> Folate + NADPH + H+ (R02236, EC 1.5.1.3). Catalysed by dihydrofolate reductase: H4P35_23025.
  L-Methionine <=> Methanethiol. O-Acetyl-L-homoserine + Methanethiol <=> L-Methionine + Acetate (R00651, EC 2.5.1.49). Catalysed by O-acetylhomoserine (thiol)-lyase: H4P35_08015, H4P35_14290.
  Thiosulfate <=> Sulfite. Thiosulfate + Cyanide ion <=> Sulfite + Thiocyanate (R01931, EC 2.8.1.1). Catalysed by thiosulfate/3-mercaptopyruvate sulfurtransferase: H4P35_07415.
  P1,P4-Bis(5'-adenosyl)tetraphosphate <=> ADP. P1,P4-Bis(5'-adenosyl)tetraphosphate + H2O <=> 2 ADP (R00125, EC 3.6.1.41). Catalysed by bis(5'-nucleosyl)-tetraphosphatase (symmetrical): H4P35_02625, H4P35_13490.
  AMP <=> Adenine. AMP + H2O <=> Adenine + D-Ribose 5-phosphate (R00182, EC 3.2.2.4). Catalysed by AMP nucleosidase: H4P35_12490.
  AMP <=> Adenosine. ATP + Adenosine <=> ADP + AMP (R00185, EC 2.7.1.20). Catalysed by adenosine kinase: H4P35_02720.
  Adenosine <=> Adenine. Adenosine + Orthophosphate <=> Adenine + alpha-D-Ribose 1-phosphate (R01561, EC 2.4.2.1). Catalysed by purine-nucleoside/S-methyl-5'-thioadenosine phosphorylase / adenosine deaminase: pgeF.
  AMP <=> Adenine. AMP + Diphosphate <=> Adenine + 5-Phospho-alpha-D-ribose 1-diphosphate (R00190, EC 2.4.2.7). Catalysed by adenine phosphoribosyltransferase: H4P35_25385.
  3',5'-Cyclic AMP <=> AMP. 3',5'-Cyclic AMP + H2O <=> AMP (R00191, EC 3.1.4.53). Catalysed by 3',5'-cyclic-AMP phosphodiesterase: H4P35_00595, cpdA (H4P35_00970).
  dATP <=> dADP. dATP + Pyruvate <=> dADP + Phosphoenolpyruvate (R01138, EC 2.7.1.40). Catalysed by pyruvate kinase: pyk.
  dADP <=> dAMP. ATP + dAMP <=> ADP + dADP (R01547, EC 2.7.4.3). Catalysed by adenylate kinase: adk.
  dAMP <=> Deoxyadenosine. dAMP + H2O <=> Deoxyadenosine + Orthophosphate (R02088, EC 3.1.3.5). Catalysed by 5'-nucleotidase: H4P35_24530; 5'/3'-nucleotidase: surE; 5'-nucleotidase / UDP-sugar diphosphatase: H4P35_03795.
  ATP <=> dATP. ATP + Formate <=> dATP + CO2 + H2O (R11634, EC 1.1.98.6). Catalysed by ribonucleoside-triphosphate reductase (formate): H4P35_14465.
  Sulfite <=> Sulfate. Sulfite + Oxygen + H2O <=> Sulfate + Hydrogen peroxide (R00533, EC 1.8.3.1). Catalysed by sulfite oxidase: H4P35_14060.
  Methanesulfonic acid <=> Sulfite. Methanesulfonic acid + Reduced FMN + Oxygen <=> FMN + Sulfite + H2O + Formaldehyde (R10206, EC 1.14.14.34, 1.14.14.5). Catalysed by FMN reductase: msuE (H4P35_01220).
  L-Methionine <=> Methanethiol. L-Methionine + H2O <=> Methanethiol + Ammonia + 2-Oxobutanoate (R00654, EC 4.4.1.11). Catalysed by methionine-gamma-lyase: H4P35_14740, H4P35_16725.
  L-Methionine <=> L-Methionine S-oxide. L-Methionine + Thioredoxin disulfide + H2O <=> L-Methionine S-oxide + Thioredoxin (R02025, EC 1.8.4.14). Catalysed by L-methionine (R)-S-oxide reductase: H4P35_26320.
  Cob(I)yrinate a,c diamide <=> Adenosyl cobyrinate a,c diamide. Cob(I)yrinate a,c diamide + ATP <=> Adenosyl cobyrinate a,c diamide + Triphosphate (R05220, EC 2.5.1.17). Catalysed by cob(I)alamin adenosyltransferase: H4P35_26065.
  1-(5'-Phosphoribosyl)-5-amino-4-imidazolecarboxamide <=> 5-Amino-4-imidazolecarboxyamide. 1-(5'-Phosphoribosyl)-5-amino-4-imidazolecarboxamide + Diphosphate <=> 5-Amino-4-imidazolecarboxyamide + 5-Phospho-alpha-D-ribose 1-diphosphate (R04378, EC 2.4.2.7). Catalysed by adenine phosphoribosyltransferase: H4P35_25385.
  Hypoxanthine <=> Adenine. Adenine + H2O <=> Hypoxanthine + Ammonia (R01244, EC 3.5.4.2). Catalysed by adenine deaminase: H4P35_16660.
  Dimethylallyl diphosphate <=> tRNA containing 6-isopentenyladenosine. Dimethylallyl diphosphate + tRNA adenine <=> Diphosphate + tRNA containing 6-isopentenyladenosine (R01122, EC 2.5.1.75). Catalysed by tRNA dimethylallyltransferase: miaA (H4P35_04060).
  3-Methyl-2-oxobutanoic acid <=> [Dihydrolipoyllysine-residue (2-methylpropanoyl)transferase] S-(2-methylpropanoyl)dihydrolipoyllysine. 3-Methyl-2-oxobutanoic acid + Enzyme N6-(lipoyl)lysine <=> [Dihydrolipoyllysine-residue (2-methylpropanoyl)transferase] S-(2-methylpropanoyl)dihydrolipoyllysine + CO2 (R01701, EC 1.2.4.4). Catalysed by 2-oxoisovalerate dehydrogenase E1 component subunit alpha: H4P35_10245; 2-oxoisovalerate dehydrogenase E1 component subunit beta: H4P35_10250; 2-oxoisovalerate dehydrogenase E1 component: H4P35_24580.
  2-Oxobutanoate <=> 2-(alpha-Hydroxypropyl)thiamine diphosphate. 2-Oxobutanoate + Thiamin diphosphate <=> 2-(alpha-Hydroxypropyl)thiamine diphosphate + CO2 (R10996, EC 1.2.4.4). Catalysed by 2-oxoisovalerate dehydrogenase E1 component subunit alpha: H4P35_10245; 2-oxoisovalerate dehydrogenase E1 component subunit beta: H4P35_10250; 2-oxoisovalerate dehydrogenase E1 component: H4P35_24580.
  2-(alpha-Hydroxypropyl)thiamine diphosphate <=> Enzyme N6-(S-propyldihydrolipoyl)lysine. 2-(alpha-Hydroxypropyl)thiamine diphosphate + Enzyme N6-(lipoyl)lysine <=> Enzyme N6-(S-propyldihydrolipoyl)lysine + Thiamin diphosphate (R10997, EC 1.2.4.4). Catalysed by 2-oxoisovalerate dehydrogenase E1 component subunit alpha: H4P35_10245; 2-oxoisovalerate dehydrogenase E1 component subunit beta: H4P35_10250; 2-oxoisovalerate dehydrogenase E1 component: H4P35_24580.
  (S)-3-Methyl-2-oxopentanoic acid <=> [Dihydrolipoyllysine-residue (2-methylpropanoyl)transferase] S-(2-methylbutanoyl)dihydrolipoyllysine. (S)-3-Methyl-2-oxopentanoic acid + Enzyme N6-(lipoyl)lysine <=> [Dihydrolipoyllysine-residue (2-methylpropanoyl)transferase] S-(2-methylbutanoyl)dihydrolipoyllysine + CO2 (R04225, EC 1.2.4.4). Catalysed by 2-oxoisovalerate dehydrogenase E1 component subunit alpha: H4P35_10245; 2-oxoisovalerate dehydrogenase E1 component subunit beta: H4P35_10250; 2-oxoisovalerate dehydrogenase E1 component: H4P35_24580.
  (S)-2-Methylbutanoyl-CoA <=> [Dihydrolipoyllysine-residue (2-methylpropanoyl)transferase] S-(2-methylbutanoyl)dihydrolipoyllysine. (S)-2-Methylbutanoyl-CoA + Enzyme N6-(dihydrolipoyl)lysine <=> CoA + [Dihydrolipoyllysine-residue (2-methylpropanoyl)transferase] S-(2-methylbutanoyl)dihydrolipoyllysine (R03174, EC 2.3.1.168). Catalysed by 2-oxoisovalerate dehydrogenase E2 component (dihydrolipoyl transacylase): H4P35_10255.
  D-Fructose 1-phosphate <=> Glycerone phosphate. D-Fructose 1-phosphate <=> Glycerone phosphate + D-Glyceraldehyde (R02568, EC 4.1.2.13). Catalysed by fructose-bisphosphate aldolase, class II: H4P35_20275.
  D-Mannose <=> D-Mannose 6-phosphate. Protein N(pi)-phospho-L-histidine + D-Mannose <=> Protein histidine + D-Mannose 6-phosphate (R02630, EC 2.7.1.191). Catalysed by mannose PTS system EIIA component: H4P35_09135.
  alpha-D-Glucose <=> beta-D-Glucose (R01602, EC 5.1.3.3). Catalysed by aldose 1-epimerase: H4P35_17915.
  CTP <=> CMP. CTP + H2O <=> CMP + Diphosphate (R00515, EC 3.6.1.-). Catalysed by nucleoside triphosphate pyrophosphatase: maf (H4P35_08400).
  CMP <=> Cytidine. CMP + H2O <=> Cytidine + Orthophosphate (R00511, EC 3.1.3.5). Catalysed by 5'-nucleotidase: H4P35_24530; 5'/3'-nucleotidase: surE; 5'-nucleotidase / UDP-sugar diphosphatase: H4P35_03795.
  Uracil <=> Cytosine. Cytosine + H2O <=> Uracil + Ammonia (R00974, EC 3.5.4.1). Catalysed by cytosine/creatinine deaminase: H4P35_00190.
  CDP <=> CMP. ATP + CMP <=> ADP + CDP (R00512, EC 2.7.4.25). Catalysed by CMP/dCMP kinase: H4P35_07020.
  dCTP <=> dUTP. dCTP + H2O <=> dUTP + Ammonia (R02325, EC 3.5.4.13). Catalysed by dCTP deaminase: H4P35_23140.
  dUDP <=> dUMP. ATP + dUMP <=> ADP + dUDP (R02098, EC 2.7.4.9). Catalysed by dTMP kinase: H4P35_11185.
  dUTP <=> UTP. UTP + Formate <=> dUTP + CO2 + H2O (R11635, EC 1.1.98.6). Catalysed by ribonucleoside-triphosphate reductase (formate): H4P35_14465.
  CTP <=> dCTP. CTP + Formate <=> dCTP + CO2 + H2O (R11636, EC 1.1.98.6). Catalysed by ribonucleoside-triphosphate reductase (formate): H4P35_14465.
  (S)-5-Amino-3-oxohexanoic acid <=> L-3-Aminobutyryl-CoA. (S)-5-Amino-3-oxohexanoic acid + Acetyl-CoA <=> L-3-Aminobutyryl-CoA + Acetoacetate (R10564, EC 2.3.1.247). Catalysed by 3-keto-5-aminohexanoate cleavage enzyme: H4P35_23645.
  D-Lysine <=> 6-Amino-2-oxohexanoate. D-Lysine + 2-Oxo acid <=> 6-Amino-2-oxohexanoate + D-Amino acid (R02851, EC 2.6.1.21). Catalysed by D-alanine transaminase: H4P35_26100.
  D-Serine <=> Pyruvate. D-Serine <=> Pyruvate + Ammonia (R00221, EC 4.3.1.18). Catalysed by D-serine dehydratase: H4P35_14575.
  L-Serine <=> Dehydroalanine. L-Serine <=> Dehydroalanine + H2O (R00590, EC 4.3.1.17). Catalysed by L-serine dehydratase: H4P35_07400.
  L-Serine <=> 5,10-Methylenetetrahydromethanopterin. L-Serine + 5,6,7,8-Tetrahydromethanopterin <=> 5,10-Methylenetetrahydromethanopterin + Glycine + H2O (R09099, EC 2.1.2.1). Catalysed by glycine hydroxymethyltransferase: H4P35_02930.
  N-Acetyl-D-glucosamine <=> N-Acetyl-alpha-D-glucosamine 1-phosphate. N-Acetyl-D-glucosamine + ATP <=> N-Acetyl-alpha-D-glucosamine 1-phosphate + ADP (R08968, EC 2.7.1.162, 2.7.1.-). Catalysed by N-acetylmuramate 1-kinase: H4P35_03840.
  Chitobiose <=> N-Acetyl-D-glucosamine. Chitobiose + H2O <=> 2 N-Acetyl-D-glucosamine (R00022, EC 3.2.1.52). Catalysed by beta-N-acetylhexosaminidase: nagZ (H4P35_16960).
  Uroporphyrinogen I <=> Coproporphyrinogen I. Uroporphyrinogen I <=> Coproporphyrinogen I + 4 CO2 (R04972, EC 4.1.1.37). Catalysed by uroporphyrinogen decarboxylase: H4P35_01865.
  Heme <=> Heme O. Heme + H2O + trans,trans-Farnesyl diphosphate <=> Heme O + Diphosphate (R07411, EC 2.5.1.141). Catalysed by heme o synthase: H4P35_01025.
  Heme O <=> Heme A. Heme O + H2O + 2 Acceptor <=> Heme A + 2 Reduced acceptor (R07412, EC 1.17.99.9). Catalysed by heme a synthase: H4P35_01020.
  Hydroxyproline <=> L-1-Pyrroline-3-hydroxy-5-carboxylate. Hydroxyproline + NAD+ <=> L-1-Pyrroline-3-hydroxy-5-carboxylate + NADH + H+ (R03291, EC 1.5.1.2). Catalysed by pyrroline-5-carboxylate reductase: H4P35_24370.
  Hydroxyproline <=> L-1-Pyrroline-3-hydroxy-5-carboxylate. Hydroxyproline + NADP+ <=> L-1-Pyrroline-3-hydroxy-5-carboxylate + NADPH + H+ (R03293, EC 1.5.1.2). Catalysed by pyrroline-5-carboxylate reductase: H4P35_24370.
  alpha-D-Ribose 1-phosphate <=> D-Ribose 5-phosphate (R01057, EC 5.4.2.2). Catalysed by phosphomannomutase / phosphoglucomutase: H4P35_17320, H4P35_22950.
  UMP <=> UTP. UTP + H2O <=> UMP + Diphosphate (R00662, EC 3.6.1.-). Catalysed by nucleoside triphosphate pyrophosphatase: maf.
  UMP <=> Uridine. UMP + H2O <=> Uridine + Orthophosphate (R00963, EC 3.1.3.5). Catalysed by 5'-nucleotidase: H4P35_24530; 5'/3'-nucleotidase: surE; 5'-nucleotidase / UDP-sugar diphosphatase: H4P35_03795.
  UMP <=> Uracil. UMP + Diphosphate <=> Uracil + 5-Phospho-alpha-D-ribose 1-diphosphate (R00966, EC 2.4.2.9). Catalysed by uracil phosphoribosyltransferase: upp (H4P35_20540).
  Thiamin diphosphate <=> Thiamin monophosphate. Thiamin diphosphate + H2O <=> Thiamin monophosphate + Orthophosphate (R00615, EC 3.6.1.-). Catalysed by ribosome biogenesis GTPase / thiamine phosphate phosphatase: rsgA.
  Thiamin diphosphate <=> Thiamin triphosphate. Thiamin diphosphate + ADP <=> Thiamin triphosphate + AMP (R11319, EC 2.7.4.3). Catalysed by adenylate kinase: adk.
  1-Phosphatidyl-D-myo-inositol <=> Inositol 1-phosphate. 1-Phosphatidyl-D-myo-inositol + H2O <=> Inositol 1-phosphate + 1,2-Diacyl-sn-glycerol (R03332, EC 3.1.4.3). Catalysed by phospholipase C: H4P35_05785, H4P35_08200, H4P35_10360.
  Inositol 1-phosphate <=> myo-Inositol. Inositol 1-phosphate + H2O <=> myo-Inositol + Orthophosphate (R01185, EC 3.1.3.25). Catalysed by myo-inositol-1(or 4)-monophosphatase: H4P35_03615, H4P35_17770.
  Menaquinone <=> Menaquinol. Menaquinone + H+ + NADH <=> Menaquinol + NAD+ (R02964, EC 1.6.5.2). Catalysed by NAD(P)H dehydrogenase (quinone): H4P35_14240.
  2-Polyprenyl-6-methoxy-1,4-benzoquinone <=> 2-Polyprenyl-3-methyl-6-methoxy-1,4-benzoquinone. 2-Polyprenyl-6-methoxy-1,4-benzoquinone + S-Adenosyl-L-methionine <=> 2-Polyprenyl-3-methyl-6-methoxy-1,4-benzoquinone + S-Adenosyl-L-homocysteine (R08774). Catalysed by demethylmenaquinone methyltransferase / 2-methoxy-6-polyprenyl-1,4-benzoquinol methylase: ubiE.
  2-Polyprenyl-3-methyl-6-methoxy-1,4-benzoquinone <=> 2-Polyprenyl-3-methyl-5-hydroxy-6-methoxy-1,4-benzoquinone. 2-Polyprenyl-3-methyl-6-methoxy-1,4-benzoquinone + Reduced acceptor + Oxygen <=> 2-Polyprenyl-3-methyl-5-hydroxy-6-methoxy-1,4-benzoquinone + Acceptor + H2O (R08775, EC 1.14.13.-). Catalysed by 3-demethoxyubiquinol 3-hydroxylase: coq7.
  Links Ubiquinol and Ubiquinone. 2 Ubiquinol + Oxygen + 4 H+ <=> 2 Ubiquinone + 2 H2O + 4 H+ (R11325, EC 7.1.1.7). Catalysed by cytochrome bd ubiquinol oxidase subunit I: H4P35_04390, H4P35_23245, H4P35_25410; cytochrome bd ubiquinol oxidase subunit II: H4P35_04395, cydB (H4P35_23250), cydB (H4P35_25405).
  Links Ubiquinol and Ubiquinone. 2 Ubiquinol + Oxygen + 8 H+ <=> 2 Ubiquinone + 2 H2O + 8 H+ (R11335, EC 7.1.1.3). Catalysed by cytochrome o ubiquinol oxidase subunit II: cyoA (H4P35_21085), cyoA (H4P35_21475); cytochrome o ubiquinol oxidase subunit I: cyoB (H4P35_21090), cyoB (H4P35_21480).
  meso-2,6-Diaminoheptanedioate <=> UDP-N-acetylmuramoyl-L-alanyl-gamma-D-glutamyl-meso-2,6-diaminopimelate. ATP + UDP-N-acetylmuramoyl-L-alanyl-D-glutamate + meso-2,6-Diaminoheptanedioate <=> ADP + Orthophosphate + UDP-N-acetylmuramoyl-L-alanyl-gamma-D-glutamyl-meso-2,6-diaminopimelate (R02788, EC 6.3.2.13). Catalysed by MurE/MurF fusion protein: murF (H4P35_03475).
  UDP-N-acetylmuramoyl-L-alanyl-gamma-D-glutamyl-meso-2,6-diaminopimelate <=> UDP-N-acetylmuramoyl-L-alanyl-D-glutamyl-6-carboxy-L-lysyl-D-alanyl-D-alanine. ATP + UDP-N-acetylmuramoyl-L-alanyl-gamma-D-glutamyl-meso-2,6-diaminopimelate + D-Alanyl-D-alanine <=> ADP + Orthophosphate + UDP-N-acetylmuramoyl-L-alanyl-D-glutamyl-6-carboxy-L-lysyl-D-alanyl-D-alanine (R04617, EC 6.3.2.10). Catalysed by MurE/MurF fusion protein: murF.
  UDP-N-acetylmuramoyl-L-alanyl-D-glutamyl-6-carboxy-L-lysyl-D-alanyl-D-alanine <=> Undecaprenyl-diphospho-N-acetylmuramoyl-L-alanyl-D-glutamyl-meso-2,6-diaminopimeloyl-D-alanyl-D-alanine. UDP-N-acetylmuramoyl-L-alanyl-D-glutamyl-6-carboxy-L-lysyl-D-alanyl-D-alanine + di-trans,poly-cis-Undecaprenyl phosphate <=> UMP + Undecaprenyl-diphospho-N-acetylmuramoyl-L-alanyl-D-glutamyl-meso-2,6-diaminopimeloyl-D-alanyl-D-alanine (R05630, EC 2.7.8.13). Catalysed by phospho-N-acetylmuramoyl-pentapeptide-transferase: H4P35_03480.
